Streptomycin biosynthesis - Klebsiella aerogenes EA1509E
KEGG pathway ear00521
Organism: Klebsiella aerogenes EA1509E (Prokaryotes > Bacteria > Enterobacteria > Klebsiella)
Genes are placed on KEGG's reference pathway by orthology. The organism may not use every step.
Class: Metabolism > Biosynthesis of other secondary metabolites

## dTDP-L-Rha biosynthesis, Glc-1P => dTDP-L-Rha (module M00793, partly present)
1) D-Glucose 1-phosphate => dTDP-glucose. dTTP + D-Glucose 1-phosphate <=> Diphosphate + dTDP-glucose (R02328, EC 2.7.7.24). Catalysed by glucose-1-phosphate thymidylyltransferase: CCG32437.
2) dTDP-glucose => dTDP-4-oxo-6-deoxy-D-glucose. dTDP-glucose <=> dTDP-4-oxo-6-deoxy-D-glucose + H2O (R06513, EC 4.2.1.46). Catalysed by dTDP-glucose 4,6-dehydratase: CCG32438.
3) dTDP-4-oxo-6-deoxy-D-glucose => dTDP-4-dehydro-beta-L-rhamnose. Reaction R06514. No gene is listed for this step.
4) dTDP-4-dehydro-beta-L-rhamnose => dTDP-L-rhamnose. Reaction R02777. No gene is listed for this step.

## Further reactions
  D-Glucose 1-phosphate <=> D-Glucose 6-phosphate (R08639, EC 5.4.2.2). Catalysed by phosphoglucomutase: CCG31158.
  1D-myo-Inositol 3-phosphate => myo-Inositol. 1D-myo-Inositol 3-phosphate + H2O <=> myo-Inositol + Orthophosphate (R01187, EC 3.1.3.25). Catalysed by myo-inositol-1(or 4)-monophosphatase: CCG33478, CCG33961.
  myo-Inositol => 2,4,6/3,5-Pentahydroxycyclohexanone. myo-Inositol + NAD+ <=> 2,4,6/3,5-Pentahydroxycyclohexanone + NADH + H+ (R01183, EC 1.1.1.18). Catalysed by myo-inositol 2-dehydrogenase / D-chiro-inositol 1-dehydrogenase: CCG32072.
  D-Glucose => D-Glucose 6-phosphate. ATP + D-Glucose <=> ADP + D-Glucose 6-phosphate (R00299, EC 2.7.1.2). Catalysed by glucokinase: CCG28869.
